miBC2022_Adlercreutzia_aquisgranensis_DSM108611-draft (thh32/MiMiC2): oleate biosynthesis I (plants)
Organism: an organism or community that the file does not name
39 reactions and 2 genes.

- ATP + CoA + Butyrate -> H+ + AMP + PPi + Butyryl-CoA in the cytosol. Butanoate:CoA ligase (AMP-forming) (EC 6.2.1.3), encoded by NODE_2_length_231501_cov_405.541759_181811_183469.
- ATP + CoA + Palmitate -> H+ + AMP + PPi + Palmitoyl-CoA in the cytosol. Palmitate:CoA ligase (AMP-forming) (EC 6.2.1.3), encoded by NODE_2_length_231501_cov_405.541759_181811_183469.
- ATP + CoA + fa1 -> AMP + PPi + fa1coa in the cytosol. FACOAL140(ISO) (EC 6.2.1.3), encoded by NODE_2_length_231501_cov_405.541759_181811_183469.
- ATP + CoA + fa4 -> AMP + PPi + fa4coa in the cytosol. FACOAL150(anteiso) (EC 6.2.1.3), encoded by NODE_2_length_231501_cov_405.541759_181811_183469.
- ATP + CoA + fa3 -> AMP + PPi + fa3coa in the cytosol. FACOAL150(ISO) (EC 6.2.1.3), encoded by NODE_2_length_231501_cov_405.541759_181811_183469.
- ATP + CoA + fa6 -> AMP + PPi + fa6coa in the cytosol. FACOAL160(ISO) (EC 6.2.1.3), encoded by NODE_2_length_231501_cov_405.541759_181811_183469.
- ATP + CoA + fa12 -> AMP + PPi + fa12coa in the cytosol. FACOAL170(anteiso) (EC 6.2.1.3), encoded by NODE_2_length_231501_cov_405.541759_181811_183469.
- ATP + CoA + fa11 -> AMP + PPi + fa11coa in the cytosol. FACOAL170(ISO) (EC 6.2.1.3), encoded by NODE_2_length_231501_cov_405.541759_181811_183469.
- H2O + Dodecanoyl-ACP -> H+ + ACP + ddca in the cytosol. Dodecanoyl-[acyl-carrier-protein] hydrolase (EC 3.1.2.21), encoded by NODE_6_length_162933_cov_400.537518_15612_18230.
- ATP + CoA + ddca -> H+ + AMP + PPi + Lauroyl-CoA in the cytosol. acyl-coenzyme A ligase (EC 6.2.1.3), encoded by NODE_2_length_231501_cov_405.541759_181811_183469.
- H2O + Decanoyl-ACP -> H+ + ACP + Decanoate in the cytosol. fatty-acyl-ACP hydrolase (EC 3.1.2.14), no gene assigned.
- ATP + CoA + Decanoate -> H+ + AMP + PPi + Decanoyl-CoA in the cytosol. fatty-acid--CoA ligase (decanoate), peroxisomal (EC 6.2.1.3), encoded by NODE_2_length_231501_cov_405.541759_181811_183469.
- H2O + Myristoyl-ACP -> H+ + ACP + Myristic acid in the cytosol. fatty-acyl-ACP hydrolase (EC 3.1.2.14), no gene assigned.
- ATP + CoA + Myristic acid -> H+ + AMP + PPi + Myristoyl-CoA in the cytosol. acyl-coenzyme A ligase (EC 6.2.1.3), encoded by NODE_2_length_231501_cov_405.541759_181811_183469.
- H2O + Octanoyl-ACP -> H+ + ACP + octanoate in the cytosol. fatty-acyl-ACP hydrolase (EC 3.1.2.14), no gene assigned.
- ATP + CoA + octanoate -> H+ + AMP + PPi + Octanoyl-CoA in the cytosol. octanoyl-CoA ligase (EC 6.2.1.3), encoded by NODE_2_length_231501_cov_405.541759_181811_183469.
- ATP [cytosol] + CoA [cytosol] + H+ [extracellular space] + Decanoate [extracellular space] -> 2 H+ [cytosol] + AMP [cytosol] + PPi [cytosol] + Decanoyl-CoA [cytosol]. fatty-acid-CoA ligase (decanoate transport via vectoral Co-A coupling) (EC 6.2.1.3), encoded by NODE_2_length_231501_cov_405.541759_181811_183469.
- ATP [cytosol] + CoA [cytosol] + H+ [extracellular space] + ddca [extracellular space] -> 2 H+ [cytosol] + AMP [cytosol] + PPi [cytosol] + Lauroyl-CoA [cytosol]. fatty-acid-CoA ligase (dodecanoate transport via vectoral Co-A coupling) (EC 6.2.1.3), encoded by NODE_2_length_231501_cov_405.541759_181811_183469.
- ATP [cytosol] + CoA [cytosol] + H+ [extracellular space] + Myristic acid [extracellular space] -> 2 H+ [cytosol] + AMP [cytosol] + PPi [cytosol] + Myristoyl-CoA [cytosol]. fatty-acid-CoA ligase (tetradecanoate transport via vectoral Co-A coupling) (EC 6.2.1.3), encoded by NODE_2_length_231501_cov_405.541759_181811_183469.
- ATP [cytosol] + CoA [cytosol] + H+ [extracellular space] + tetradecenoate [extracellular space] -> H+ [cytosol] + AMP [cytosol] + PPi [cytosol] + Tetradecenoyl-CoA [cytosol]. fatty-acid-CoA ligase (tetradecenoate transport via vectoral Co-A coupling) (EC 6.2.1.3), encoded by NODE_2_length_231501_cov_405.541759_181811_183469.
- ATP [cytosol] + CoA [cytosol] + H+ [extracellular space] + Palmitate [extracellular space] -> 2 H+ [cytosol] + AMP [cytosol] + PPi [cytosol] + Palmitoyl-CoA [cytosol]. fatty-acid-CoA ligase (hexadecanoate transport via vectoral Co-A coupling) (EC 6.2.1.3), encoded by NODE_2_length_231501_cov_405.541759_181811_183469.
- ATP [cytosol] + CoA [cytosol] + H+ [extracellular space] + hexadecenoate [extracellular space] -> H+ [cytosol] + AMP [cytosol] + PPi [cytosol] + Hexadecenoyl-CoA [cytosol]. fatty-acid-CoA ligase (hexadecenoate transport via vectoral Co-A coupling) (EC 6.2.1.3), encoded by NODE_2_length_231501_cov_405.541759_181811_183469.
- ATP [cytosol] + CoA [cytosol] + H+ [extracellular space] + ocdca [extracellular space] -> 2 H+ [cytosol] + AMP [cytosol] + PPi [cytosol] + strcoa [cytosol]. fatty-acid-CoA ligase (octadecanoate transport via vectoral Co-A coupling) (EC 6.2.1.3), encoded by NODE_2_length_231501_cov_405.541759_181811_183469.
- ATP [cytosol] + CoA [cytosol] + H+ [extracellular space] + octadecenoate [extracellular space] -> H+ [cytosol] + AMP [cytosol] + PPi [cytosol] + Octadecenoyl-CoA [cytosol]. fatty-acid-CoA ligase (octadecenoate transport via vectoral Co-A coupling) (EC 6.2.1.3), encoded by NODE_2_length_231501_cov_405.541759_181811_183469.
- ATP [cytosol] + CoA [cytosol] + H+ [extracellular space] + Hexanoate [extracellular space] -> 2 H+ [cytosol] + AMP [cytosol] + PPi [cytosol] + Hexanoyl-CoA [cytosol]. fatty-acid-CoA ligase (hexanoate transport via vectoral Co-A coupling) (EC 6.2.1.3), encoded by NODE_2_length_231501_cov_405.541759_181811_183469.
- ATP [cytosol] + CoA [cytosol] + H+ [extracellular space] + octanoate [extracellular space] -> 2 H+ [cytosol] + AMP [cytosol] + PPi [cytosol] + Octanoyl-CoA [cytosol]. fatty-acid-CoA ligase (octanoate transport via vectoral Co-A coupling) (EC 6.2.1.3), encoded by NODE_2_length_231501_cov_405.541759_181811_183469.
- ATP + CoA + octadecynoate -> AMP + PPi + Octadecynoyl-CoA in the cytosol. fatty-acid--CoA ligase (octadecynoate) (EC 6.2.1.3), encoded by NODE_2_length_231501_cov_405.541759_181811_183469.
- H2O + Octadecanoyl-ACP -> H+ + ACP + ocdca in the cytosol. fatty-acyl-ACP hydrolase (EC 3.1.2.14), no gene assigned.
- ATP + CoA + ocdca -> H+ + AMP + PPi + strcoa in the cytosol. acyl-coenzyme A ligase (EC 6.2.1.3), encoded by NODE_2_length_231501_cov_405.541759_181811_183469.
- ATP + CoA + Fatty acid (Iso-C16:1) <-> H+ + AMP + PPi + Iso-C16:1 CoA in the cytosol. fatty-acid--CoA ligase (Iso-C16:1) (EC 6.2.1.3), encoded by NODE_2_length_231501_cov_405.541759_181811_183469.
- ATP + CoA + Fatty acid (Anteiso-C17:1) <-> H+ + AMP + PPi + Anteiso-C17:1 CoA in the cytosol. fatty-acid--CoA ligase (anteiso-C17:1) (EC 6.2.1.3), encoded by NODE_2_length_231501_cov_405.541759_181811_183469.
- ATP + CoA + Fatty acid (Iso-C17:1) <-> H+ + AMP + PPi + Iso-C17:1 CoA in the cytosol. fatty-acid--CoA ligase (Iso-C17:1) (EC 6.2.1.3), encoded by NODE_2_length_231501_cov_405.541759_181811_183469.
- ATP + CoA + fa1 -> AMP + PPi + Iso-C14:0 CoA in the cytosol. fatty-acid--CoA ligase (Iso-C14:0) (EC 6.2.1.3), encoded by NODE_2_length_231501_cov_405.541759_181811_183469.
- ATP + CoA + fa4 -> AMP + PPi + Anteiso-C15:0 CoA in the cytosol. fatty-acid--CoA ligase (anteiso-C15:0) (EC 6.2.1.3), encoded by NODE_2_length_231501_cov_405.541759_181811_183469.
- ATP + CoA + fa3 -> AMP + PPi + Iso-C15:0 CoA in the cytosol. fatty-acid--CoA ligase (Iso-C15:0) (EC 6.2.1.3), encoded by NODE_2_length_231501_cov_405.541759_181811_183469.
- ATP + CoA + fa6 -> AMP + PPi + Iso-C16:0 CoA in the cytosol. fatty-acid--CoA ligase (Iso-C16:0) (EC 6.2.1.3), encoded by NODE_2_length_231501_cov_405.541759_181811_183469.
- ATP + CoA + fa11 -> AMP + PPi + Iso-C17:0 CoA in the cytosol. fatty-acid--CoA ligase (Iso-C17:0) (EC 6.2.1.3), encoded by NODE_2_length_231501_cov_405.541759_181811_183469.
- ATP + CoA + Oleate -> H+ + AMP + PPi + cis-octadec-9-enoyl-coa in the cytosol. acyl coa transferase (c18:1(c9)) (EC 6.2.1.3), encoded by NODE_2_length_231501_cov_405.541759_181811_183469.
- H2O + Stearoyl-[acyl-carrier protein] -> H+ + ACP + ocdca in the cytosol. RXN-9548 (EC 3.1.2.14), no gene assigned.